Organism: Escherichia coli O6:H1 (strain CFT073 / ATCC 700928 / UPEC)
Category: Metabolite Pathway / Metabolic

Summary:
Phospholipids are membrane components in E. coli. The major phospholipids of E. coli are phosphatidylethanolamine, phosphatidylglycerol, and cardiolipin. All phospholipids contain sn-glycerol-3-phosphate esterified with fatty acids at the sn-1 and sn-2 positions. The reaction starts from a glycerone phosphate (dihydroxyacetone phosphate) produced in glycolysis. The glycerone phosphate is transformed into an sn-glycerol 3-phosphate (glycerol 3 phosphate) by NADPH-driven glycerol-3-phosphate dehydrogenase. sn-Glycerol 3-phosphate is transformed to a 1-acyl-sn-glycerol 3-phosphate (lysophosphatidic acid). This can be achieved by an sn-glycerol-3-phosphate acyltransferase that interacts either with a long-chain acyl-CoA or with an acyl-[acp]. The 1-acyl-sn-glycerol 3-phosphate is transformed into a 1,2-diacyl-sn-glycerol 3-phosphate (phosphatidic acid) through a 1-acylglycerol-3-phosphate O-acyltransferase. This compound is then converted into a CPD-diacylglycerol through a CTP phosphatidate cytididyltransferase. CPD-diacylglycerol can be transformed either into an L-1-phosphatidylserine or an L-1-phosphatidylglycerol-phosphate through a phosphatidylserine synthase or a phosphatidylglycerophosphate synthase, respectively. The L-1-phosphatidylserine transforms into L-1-phosphatidylethanolamine through a phosphatidylserine decarboxylase. On the other hand, L-1-phosphatidylglycerol-phosphate gets transformed into an L-1-phosphatidyl-glycerol through a phosphatidylglycerophosphatase. These 2 products combine to produce a cardiolipin and an ethanolamine. The L-1 phosphatidyl-glycerol can also interact with cardiolipin synthase resulting in a glycerol and a cardiolipin.

References:
PMID 8041620, PMID 9278503, PMID 16738553, PMID 10074094, PMID 6251087, PMID 6997313, PMID 1557036, PMID 2995358, PMID 2002065, PMID 9205837, PMID 3042771, PMID 7610040, PMID 3003065, PMID 8195097, PMID 9097040, PMID 2846511, PMID 8940025

Pathway: Cardiolipin Biosynthesis CL(10:0(3-OH)/10:0(3-OH)/10:0(3-OH)/10:0(3-OH)) (SMP0671962)